One subsystem of SRR9206344.asm1 (Gibbons-Lab/2021_microbiome_course_data), a genome-scale metabolic model of an organism or community that the file does not name: 3 reactions and 6 genes.
The model file names no subsystems; reactions are grouped by the subsystem or pathway that their identifiers have in BiGG, VMH, KEGG or MetaCyc, so a group may be only a fragment of its pathway.

reaction | equation | compartment | EC | gene rule | PMID
Potassium transport out via proton antiport | H+ [extracellular space] + Potassium [cytosol] => H+ [cytosol] + Potassium [extracellular space] | several | - | k141_10_3 | -
Nitrite transport, extracellular | Nitrite [cytosol] <=> Nitrite [extracellular space] | several | - | k141_65_64 | -
Cation Diffusion Facilitator (Cdf) Tcdb:2.A.4.2.3 | Zinc [extracellular space] => Zinc [cytosol] | several | - | k141_13_86 or k141_1_24 or k141_29_33 or k141_51_209 | -

Genes: k141_10_3, k141_65_64, k141_13_86, k141_1_24, k141_29_33, k141_51_209

Subsystem: Channel-type facilitator